BiGGr 155864_8: Cofactor and Prosthetic Group Biosynthesis
Organism: Escherichia coli O157:H7 str. EDL933 (genome 155864.8)
145 reactions and 133 genes.
The model file names no subsystems; reactions are grouped by the subsystem or pathway that their identifiers have in BiGG, VMH, KEGG or MetaCyc, so a group may be only a fragment of its pathway.

reaction | equation | compartment | EC | gene rule | PMID
DB4PS: 3,4-Dihydroxy-2-butanone-4-phosphate synthase | D-ribulose 5-phosphate(2-) -> (2S)-2-hydroxy-3-oxobutyl phosphate(2-) + formate + hydron | cytosol | 4.1.99.12 | LIHHHGLC_04015 | -
APRAUR: 5-amino-6-(5-phosphoribosylamino)uracil reductase | 5-amino-6-(5-phospho-D-ribosylamino)uracil(2-) + hydron + NADPH(4-) -> 5-amino-6-(5-phosphoribitylamino)uracil(2-) + NADP(3-) | cytosol | 1.1.1.193 | LIHHHGLC_00458 | -
PMDPHT: pyrimidine phosphatase | 5-amino-6-(5-phosphoribitylamino)uracil(2-) + H2O -> 5-amino-6-(D-ribitylamino)uracil + phosphate | cytosol | 3.1.3.-, 3.1.3.104 | LIHHHGLC_00929 or LIHHHGLC_04853 | -
GTHOr: glutathione oxidoreductase | glutathione disulfide(2-) + hydron + NADPH(4-) <-> 2 glutathionate(1-) + NADP(3-) | cytosol | 1.8.1.7 | LIHHHGLC_04473 | -
FALGTHLs: formaldehyde glutathione ligase (spontaneous) | formaldehyde + glutathionate(1-) <-> S-(hydroxymethyl)glutathione(1-) | cytosol | 4.4.1.22 | none (spontaneous) | -
FALDH2: formaldehyde dehydrogenase | S-(hydroxymethyl)glutathione(1-) + NAD(1-) <-> S-formylglutathionate(1-) + hydron + NADH(2-) | cytosol | 1.1.1, 1.1.1.284 | LIHHHGLC_00402 | -
SFGTHi: S-Formylglutathione hydralase | S-formylglutathionate(1-) + H2O -> formate + glutathionate(1-) + hydron | cytosol | 3.1.2.12 | LIHHHGLC_03118 or LIHHHGLC_00401 | -
CPPPGO: coproporphyrinogen oxidase (O2 required) | coproporphyrinogen III(4-) + 2 hydron + dioxygen -> 2 CO2 + 2 H2O + protoporphyrinogen(2-) | cytosol | 1.3.3.3 | LIHHHGLC_03388 | -
PPPGO: protoporphyrinogen oxidase (aerobic) | 1.5 dioxygen + protoporphyrinogen(2-) -> 3 H2O + protoporphyrinate | cytosol | 1.3.3.4 | LIHHHGLC_04889 | -
FCLT: Ferrochelatase | iron(2+) + protoporphyrinate -> 2 hydron + ferroheme b(2-) | cytosol | 4.99.1.1 | LIHHHGLC_00519 or LIHHHGLC_03383 or LIHHHGLC_01358 | -
UPPDC1: uroporphyrinogen decarboxylase (uroporphyrinogen III) | 4 hydron + uroporphyrinogen III(8-) -> 4 CO2 + coproporphyrinogen III(4-) | cytosol | 4.1.1.37 | LIHHHGLC_05054 | -
CPPPGO2: Oxygen Independent coproporphyrinogen-III oxidase | 2 (S)-S-adenosyl-L-methionine + coproporphyrinogen III(4-) -> 2 CO2 + 2 5'-deoxyadenosine + 2 L-methionine + protoporphyrinogen(2-) | cytosol | 1.3.98.3, 1.3.99.22 | LIHHHGLC_04906 | -
5DOAN: 5'-deoxyadenosine nuclosidase | 5'-deoxyadenosine + H2O -> 5-deoxy-D-ribose + adenine | cytosol | - | LIHHHGLC_00157 | -
PPPGO3: protoporphyrinogen oxidase (anaerobic) | 3 fumarate(2-) + protoporphyrinogen(2-) -> protoporphyrinate + 3 succinate(2-) | cytosol | 1.3.3.4 | LIHHHGLC_04889 | -
TMPPP: thiamine-phosphate diphosphorylase | 4-amino-2-methyl-5-diphosphonatooxymethylpyrimidine(3-) + 4-methyl-5-(2-phosphonatooxyethyl)thiazole(2-) + hydron -> diphosphate(3-) + thiamine(1+) monophosphate(2-) | cytosol | 2.5.1.3 | LIHHHGLC_05050 | -
SERASr: (L-seryl)adenylate synthase | ATP(4-) + hydron + L-serine <-> diphosphate(3-) + L-seryl-AMP | cytosol | - | LIHHHGLC_00617 | -
ENTCS: enterochelin synthase | 3 2,3-dihydroxybenzoyl 5'-adenylate(1-) + 3 L-seryl-AMP -> 6 adenosine 5'-monophosphate(2-) + enterobactin + 9 hydron | cytosol | - | LIHHHGLC_00613 | -
PPCDC: phosphopantothenoylcysteine decarboxylase | N-[(R)-4-phosphonatopantothenoyl]-L-cysteinate(3-) + hydron -> CO2 + D-pantetheine 4'-phosphate(2-) | cytosol | 4.1.1.36 | LIHHHGLC_04625 | -
PTPATi: pantetheine-phosphate adenylyltransferase | ATP(4-) + hydron + D-pantetheine 4'-phosphate(2-) -> 3'-dephospho-CoA(2-) + diphosphate(3-) | cytosol | 2.7.7.3 | LIHHHGLC_04620 | -
DPCOAK: dephospho-CoA kinase | ATP(4-) + 3'-dephospho-CoA(2-) -> ADP(3-) + coenzyme A(4-) + hydron | cytosol | 2.7.1.24 | LIHHHGLC_00102 | -
ThDPAT: ThDP adenylyl transferase | ADP(3-) + hydron + thiamine(1+) diphosphate(3-) -> adenosine thiamine triphosphate(2-) + phosphate | cytosol | 2.7.7 | - | -
SUCBZL: o-succinylbenzoate-CoA ligase | ATP(4-) + coenzyme A(4-) + 2-succinatobenzoate -> adenosine 5'-monophosphate(2-) + diphosphate(3-) + 4-(2-carboxyphenyl)-4-oxobutanoyl-CoA(5-) | cytosol | 6.2.1.26 | LIHHHGLC_03222 | -
DHNCOAS: 1,4-dihydroxy-2-napthoyl-CoA synthase | hydron + 4-(2-carboxyphenyl)-4-oxobutanoyl-CoA(5-) -> 1,4-dihydroxy-2-naphthoyl-CoA(4-) + H2O | cytosol | - | LIHHHGLC_03224 | -
DHNCOAT: 1,4-dihydroxy-2-napthoyl-CoA thioesterase | 1,4-dihydroxy-2-naphthoyl-CoA(4-) + H2O -> coenzyme A(4-) + 1,4-dihydroxy-2-naphthoate + hydron | cytosol | - | LIHHHGLC_02478 | -
DHNAOT4: 1,4-dihydroxy-2-naphthoate octaprenyltransferase | 1,4-dihydroxy-2-naphthoate + hydron + all-trans-octaprenyl diphosphate(3-) -> 2-demethylmenaquinol-8 + CO2 + diphosphate(3-) | cytosol | 2.5.1.74 | LIHHHGLC_04979 | -
AMMQLT8: S-adenosylmethione:2-demthylmenaquinole methyltransferase (menaquinone 8) | 2-demethylmenaquinol-8 + (S)-S-adenosyl-L-methionine -> S-adenosyl-L-homocysteine zwitterion + hydron + menaquinol-8 | cytosol | 2.1.1.163 | LIHHHGLC_04874 | -
NMNAT: nicotinamide-nucleotide adenylyltransferase | ATP(4-) + hydron + NMN(-) -> NAD(1-) + diphosphate(3-) | cytosol | 2.7.7.1, 2.7.7.18 | LIHHHGLC_05436 or LIHHHGLC_00670 | -
NADK: NAD kinase | ATP(4-) + NAD(1-) -> ADP(3-) + hydron + NADP(3-) | cytosol | 2.7.1.23 | LIHHHGLC_03563 | -
DHBD: 2,3-dihydro-2,3-dihydroxybenzoate dehydrogenase | 2,3-dihydroxy-2,3-dihydrobenzoate + NAD(1-) <-> 2,3-dihydroxybenzoate + hydron + NADH(2-) | cytosol | 1.3.1.28 | LIHHHGLC_00627 | -
DHBS: 2,3-dihydroxybenzoate adenylate synthase | 2,3-dihydroxybenzoate + ATP(4-) + hydron -> 2,3-dihydroxybenzoyl 5'-adenylate(1-) + diphosphate(3-) | cytosol | 2.7.7.58 | LIHHHGLC_00625 | -
DXPS: 1-deoxy-D-xylulose 5-phosphate synthase | glyceraldehyde 3-phosphate(2-) + hydron + pyruvate -> CO2 + 1-deoxy-D-xylulose 5-phosphate(2-) | cytosol | 2.2.1.7 | LIHHHGLC_00465 | -
DXPRIi: 1-deoxy-D-xylulose reductoisomerase | 1-deoxy-D-xylulose 5-phosphate(2-) + hydron + NADPH(4-) -> 2-C-methyl-D-erythritol 4-phosphate(2-) + NADP(3-) | cytosol | 1.1.1.267 | LIHHHGLC_00169 | -
MEPCT: 2-C-methyl-D-erythritol 4-phosphate cytidylyltransferase | 2-C-methyl-D-erythritol 4-phosphate(2-) + CTP(4-) + hydron -> 4-CDP-2-C-methyl-D-erythritol(2-) + diphosphate(3-) | cytosol | 2.7.7.60 | LIHHHGLC_03693 | -
CDPMEK: 4-(cytidine 5'-diphospho)-2-C-methyl-D-erythritol kinase | 4-CDP-2-C-methyl-D-erythritol(2-) + ATP(4-) -> 4-CDP-2-C-methyl-D-erythritol 2-phosphate(4-) + ADP(3-) + hydron | cytosol | 2.7.1.148 | LIHHHGLC_01782 | -
MECDPS: 2-C-methyl-D-erythritol 2,4-cyclodiphosphate synthase | 4-CDP-2-C-methyl-D-erythritol 2-phosphate(4-) -> 2-C-methyl-D-erythritol 2,4-cyclic diphosphate(2-) + cytidine 5'-monophosphate(2-) | cytosol | 4.6.1.12 | LIHHHGLC_03692 | -
NNDPR: nicotinate-nucleotide diphosphorylase (carboxylating) | 2 hydron + 5-O-phosphonato-alpha-D-ribofuranosyl diphosphate(5-) + quinolinate(2-) -> CO2 + nicotinate D-ribonucleotide(2-) + diphosphate(3-) | cytosol | 2.4.2.19 | LIHHHGLC_00107 | -
NNDMBRT: Nicotinate-nucleotide dimethylbenzimidazole phosphoribosyltransferase | 5,6-dimethylbenzimidazole + nicotinate D-ribonucleotide(2-) -> alpha-ribazole 5'-phosphate(2-) + hydron + nicotinate | cytosol | 2.4.2.21 | LIHHHGLC_02873 | -
RZ5PP: alpha-ribazole 5-phosphate phosphatase | alpha-ribazole 5'-phosphate(2-) + H2O -> phosphate + alpha-ribazole | cytosol | 3.1.3.73 | LIHHHGLC_00669 | -
ADOCBLS: Adenosylcobalamin 5'-phosphate synthase | adenosylcobinamide guanosyl diphosphate(1-) + alpha-ribazole -> cobamamide + guanosine 5'-monophosphate(2-) + hydron | cytosol | 2.7.8.26 | LIHHHGLC_02874 | -
CBLAT: cob(I)alamin adenosyltransferase | ATP(4-) + cob(I)alamin(1-) + hydron <-> cobamamide + triphosphate(4-) | cytosol | 2.5.1.17 | LIHHHGLC_02280 | -
CBIAT: Cobinamide adenyltransferase | ATP(4-) + cobinamide + hydron <-> adenosylcobinamide + triphosphate(4-) | cytosol | 2.5.1.17 | LIHHHGLC_02280 | -
ADOCBIK: Adenosyl cobinamide kinase | adenosylcobinamide + ATP(4-) -> adenosylcobinamide phosphate(1-) + ADP(3-) + hydron | cytosol | 2.7.1.156 | LIHHHGLC_02875 | -
ACBIPGT: Adenosyl cobinamide phosphate guanyltransferase | adenosylcobinamide phosphate(1-) + GTP(4-) + hydron -> adenosylcobinamide guanosyl diphosphate(1-) + diphosphate(3-) | cytosol | 2.7.7.62 | LIHHHGLC_02875 | -
OPHBDC: Octaprenyl-hydroxybenzoate decarboxylase | 4-hydroxy-3-octaprenylbenzoate + hydron -> 2-octaprenylphenol + CO2 | cytosol | 4.1.1.98 | LIHHHGLC_03269 and LIHHHGLC_03685 | -
OPHHX3: 2-Octaprenylphenol hydroxylase (anaerobic) | 2-octaprenylphenol + 2 ATP(4-) + 3 H2O + NAD(1-) -> 3-(all-trans-octaprenyl)benzene-1,2-diol + 2 ADP(3-) + 3 hydron + NADH(2-) + 2 phosphate | cytosol | - | - | -
OHPHM: 2-octaprenyl-6-hydroxyphenol methylase | 3-(all-trans-octaprenyl)benzene-1,2-diol + (S)-S-adenosyl-L-methionine -> 2-methoxy-6-(all-trans-octaprenyl)phenol + S-adenosyl-L-homocysteine zwitterion + hydron | cytosol | 2.1.1.222 | LIHHHGLC_03190 | -
OMPHHXy: 2-octaprenyl-6-methoxyphenol hydroxylase (NADPH) | 2-methoxy-6-(all-trans-octaprenyl)phenol + hydron + NADPH(4-) + dioxygen -> 6-methoxy-2-octaprenylhydroquinone + H2O + NADP(3-) | cytosol | - | LIHHHGLC_03878 | -
OMBZLM: 2-Octaprenyl-6-methoxy-benzoquinol methylase | 6-methoxy-2-octaprenylhydroquinone + (S)-S-adenosyl-L-methionine -> 5-methoxy-2-methyl-3-octaprenylhydroquinone + S-adenosyl-L-homocysteine zwitterion + hydron | cytosol | 2.1.1.201 | LIHHHGLC_04874 | -
OMMBLHX3: 2-Octaprenyl-3-methyl-6-methoxy-1,4-benzoquinol hydroxylase (anaerobic) | 5-methoxy-2-methyl-3-octaprenylhydroquinone + 2 ATP(4-) + 3 H2O + NAD(1-) -> 3-demethylubiquinol-8 + 2 ADP(3-) + 3 hydron + NADH(2-) + 2 phosphate | cytosol | - | - | -
DMQMT: 3-Dimethylubiquinonol 3-methyltransferase | 3-demethylubiquinol-8 + (S)-S-adenosyl-L-methionine -> S-adenosyl-L-homocysteine zwitterion + hydron + ubiquinol-8 | cytosol | 2.1.1.64 | LIHHHGLC_03190 | -
DMPPS: 1-hydroxy-2-methyl-2-(E)-butenyl 4-diphosphate reductase (dmpp) | (2E)-4-hydroxy-3-methylbut-2-enyl diphosphate(3-) + hydron + NADH(2-) -> prenyl diphosphate(3-) + H2O + NAD(1-) | cytosol | 1.17.1.2 | LIHHHGLC_00028 | -
DMATT: dimethylallyltranstransferase | prenyl diphosphate(3-) + isopentenyl diphosphate(3-) -> geranyl diphosphate(3-) + diphosphate(3-) | cytosol | 2.5.1.1 | LIHHHGLC_00466 | -
GRTT: geranyltranstransferase | geranyl diphosphate(3-) + isopentenyl diphosphate(3-) -> 2-trans,6-trans-farnesyl diphosphate(3-) + diphosphate(3-) | cytosol | 2.5.1.10 | LIHHHGLC_00466 | -
UDCPDPS: Undecaprenyl diphosphate synthase | 2-trans,6-trans-farnesyl diphosphate(3-) + 8 isopentenyl diphosphate(3-) -> 8 diphosphate(3-) + ditrans,polycis-undecaprenyl diphosphate(3-) | cytosol | 2.5.1, 2.5.1.31, 2.5.1. | LIHHHGLC_00170 | -
OCTDPS: Octaprenyl pyrophosphate synthase | 2-trans,6-trans-farnesyl diphosphate(3-) + 5 isopentenyl diphosphate(3-) -> all-trans-octaprenyl diphosphate(3-) + 5 diphosphate(3-) | cytosol | 2.5.1.90 | LIHHHGLC_04157 | -
HBZOPT: Hydroxybenzoate octaprenyltransferase | 4-hydroxybenzoate + all-trans-octaprenyl diphosphate(3-) -> 4-hydroxy-3-octaprenylbenzoate + diphosphate(3-) | cytosol | 2.5.1.39 | LIHHHGLC_05104 | -
IPDDI: isopentenyl-diphosphate D-isomerase | isopentenyl diphosphate(3-) <-> prenyl diphosphate(3-) | cytosol | 5.3.3.2 | LIHHHGLC_03861 | -
NADN: NAD nucleosidase | H2O + NAD(1-) -> ADP-D-ribose(2-) + hydron + nicotinamide | cytosol | 3.2.2.5, 3.2.2.6, 3.5.1.- | - | -
IPDPS: 1-hydroxy-2-methyl-2-(E)-butenyl 4-diphosphate reductase (ipdp) | (2E)-4-hydroxy-3-methylbut-2-enyl diphosphate(3-) + hydron + NADH(2-) -> H2O + isopentenyl diphosphate(3-) + NAD(1-) | cytosol | 1.17.1.2 | LIHHHGLC_00028 | -
PDX5PS: Pyridoxine 5'-phosphate synthase | 1-deoxy-D-xylulose 5-phosphate(2-) + NAD(1-) + 4-(phosphonatooxy)-L-threonine(2-) -> CO2 + 2 H2O + hydron + NADH(2-) + pyridoxine 5'-phosphate(2-) + phosphate | cytosol | - | LIHHHGLC_03515 and LIHHHGLC_00054 | -
DHPPDA2: diaminohydroxyphosphoribosylaminopryrimidine deaminase (25drapp) | 2,5-diamino-6-(1-D-ribosylamino)pyrimidin-4(3H)-one 5'-phosphate(2-) + H2O + hydron -> 5-amino-6-(5-phospho-D-ribosylamino)uracil(2-) + ammonium | cytosol | 3.5.4.26 | LIHHHGLC_00458 | -
ASP1DC: aspartate 1-decarboxylase | L-aspartate(1-) + hydron -> beta-alanine + CO2 | cytosol | 4.1.1.11, 4.1.1.15 | LIHHHGLC_00129 | -
PANTS: pantothenate synthase | beta-alanine + ATP(4-) + (R)-pantoate -> adenosine 5'-monophosphate(2-) + hydron + (R)-pantothenate + diphosphate(3-) | cytosol | 6.3.2.1 | LIHHHGLC_00131 | -
BSORy: Biotin sulfoxide reductase | biotinate sulfoxide(1-) + hydron + NADPH(4-) -> biotinate + H2O + NADP(3-) | cytosol | 1.-.-.- | LIHHHGLC_04543 | -
NADPPPS: NADP phosphatase | H2O + NADP(3-) -> NAD(1-) + phosphate | cytosol | 3.1.3.-, 3.1.3.1, 3.1.3.2 | - | -
E4PD: Erythrose 4-phosphate dehydrogenase | D-erythrose 4-phosphate(2-) + H2O + NAD(1-) <-> 4-O-phosphonato-D-erythronate(3-) + 2 hydron + NADH(2-) | cytosol | 1.2.1.72 | LIHHHGLC_03897 or LIHHHGLC_02575 or LIHHHGLC_02093 | -
PERD: Erythronate 4-phosphate (4per) dehydrogenase | 4-O-phosphonato-D-erythronate(3-) + NAD(1-) <-> hydron + NADH(2-) + (R)-3-hydroxy-2-oxo-4-(phosphonatoooxy)butanoate | cytosol | 1.1.1.290 | LIHHHGLC_03278 | -
BSORx: Biotin sulfoxide reductase | biotinate sulfoxide(1-) + hydron + NADH(2-) -> biotinate + H2O + NAD(1-) | cytosol | - | LIHHHGLC_04543 | -
PDX5PO2: pyridoxine 5'-phosphate oxidase (anaerboic | NAD(1-) + pyridoxine 5'-phosphate(2-) -> hydron + NADH(2-) + pyridoxal 5'-phosphate(2-) | cytosol | - | - | -
FLVR: flavin reductase | hydron + NADPH(4-) + riboflavin -> NADP(3-) + 1,5-dihydroriboflavin | cytosol | 1.5.1.30, 1.5.1.41 | LIHHHGLC_04883 or (LIHHHGLC_03711 and LIHHHGLC_03710) | -
DHFR: dihydrofolate reductase | dihydrofolate(2-) + hydron + NADPH(4-) <-> NADP(3-) + (6S)-5,6,7,8-tetrahydrofolate(2-) | cytosol | 1.5.1.3 | LIHHHGLC_02393 or LIHHHGLC_00048 | -
DPR: 2-dehydropantoate 2-reductase | 2-dehydropantoate + hydron + NADPH(4-) -> NADP(3-) + (R)-pantoate | cytosol | 1.1.1.169 | LIHHHGLC_00470 or LIHHHGLC_04815 | -
FLVRx: flavin reductase (NAD) | hydron + NADH(2-) + riboflavin -> NAD(1-) + 1,5-dihydroriboflavin | cytosol | 1.5.1.36, 1.5.1.41 | LIHHHGLC_04883 | -
CDGR: 7-cyano-7-deazaguanine reductase | 3 hydron + 2 NADPH(4-) + 7-cyano-7-deazaguanine -> 2 NADP(3-) + 7-ammoniomethyl-7-deazaguanine | cytosol | 1.7.1.13 | LIHHHGLC_05234 | -
CDGS: 7-deaza-7-carboxyguanine synthase | 5,6,7,8-tetrahydropterin-6-carboxylate + hydron -> 7-carboxylato-7-deazaguanine + ammonium | cytosol | 4.3.99.3 | - | -
CCGS: 7-cyano-7-carbaguanine synthase | ATP(4-) + 7-carboxylato-7-deazaguanine + ammonium -> ADP(3-) + H2O + hydron + phosphate + 7-cyano-7-deazaguanine | cytosol | 6.3.4.20 | LIHHHGLC_00489 | -
DHMPTR: Dihydromonapterin reductase | 7,8-dihydromonapterin + hydron + NADPH(4-) -> NADP(3-) + tetrahydromonapterin | cytosol | - | LIHHHGLC_02393 | -
SEPHCHCS: 2-succinyl-5-enolpyruvyl-6-hydroxy-3-cyclohexene-1-carboxylate synthase | 2-oxoglutarate(2-) + hydron + isochorismate(2-) -> (1R,2S,5S,6S)-2-(3-carboxylatopropanoyl)-5-[(1-carboxylatovinyl)oxy]-6-hydroxycyclohex-3-ene-1-carboxylate + CO2 | cytosol | 2.2.1.9 | LIHHHGLC_03226 | -
SHCHCS3: 2-succinyl-6-hydroxy-2,4-cyclohexadiene 1-carboxylate synthase | (1R,2S,5S,6S)-2-(3-carboxylatopropanoyl)-5-[(1-carboxylatovinyl)oxy]-6-hydroxycyclohex-3-ene-1-carboxylate -> (1R,6R)-2-(3-carboxylatopropanoyl)-6-hydroxycyclohexa-2,4-diene-1-carboxylate + pyruvate | cytosol | 4.2.99.20 | LIHHHGLC_03225 | -
SUCBZS: O-succinylbenzoate-CoA synthase | (1R,6R)-2-(3-carboxylatopropanoyl)-6-hydroxycyclohexa-2,4-diene-1-carboxylate -> H2O + 2-succinatobenzoate | cytosol | 4.2.1.113 | LIHHHGLC_03223 | -
OMMBLHXy: 2-Octaprenyl-3-methyl-6-methoxy-1,4-benzoquinol hydroxylase (NADPHl) | 5-methoxy-2-methyl-3-octaprenylhydroquinone + hydron + NADPH(4-) + dioxygen -> 3-demethylubiquinol-8 + H2O + NADP(3-) | cytosol | - | LIHHHGLC_00694 | -
OPHHXy: 2-Octaprenylphenol hydroxylase (NADPH) | 2-octaprenylphenol + hydron + NADPH(4-) + dioxygen -> 3-(all-trans-octaprenyl)benzene-1,2-diol + H2O + NADP(3-) | cytosol | - | LIHHHGLC_03877 | -
ALATA_L2: alanine transaminase | L-alanine + pyridoxal 5'-phosphate(2-) -> pyridoxamine 5'-phosphate(1-) + pyruvate | cytosol | - | LIHHHGLC_00961 or LIHHHGLC_03502 | -
PYAM5PO: pyridoxamine 5'-phosphate oxidase | H2O + dioxygen + pyridoxamine 5'-phosphate(1-) -> hydrogen peroxide + ammonium + pyridoxal 5'-phosphate(2-) | cytosol | 1.4.3.5 | LIHHHGLC_02429 | -
ALATA_D2: D-alanine transaminase | D-alanine + pyridoxal 5'-phosphate(2-) -> pyridoxamine 5'-phosphate(1-) + pyruvate | cytosol | - | LIHHHGLC_03502 or LIHHHGLC_00961 | -
HYPOE: hypothetical enyme | H2O + pyridoxamine 5'-phosphate(1-) -> phosphate + pyridoxaminium(1+) | cytosol | 3.1.3.74 | - | -
PYDXPP: Pyridoxal 5-phosphate phosphatase | H2O + pyridoxal 5'-phosphate(2-) -> phosphate + pyridoxal | cytosol | 3.1.3.74 | LIHHHGLC_00491 or LIHHHGLC_04867 or LIHHHGLC_00801 or LIHHHGLC_00703 | -
OHPBAT: O-Phospho-4-hydroxy-L-threonine:2-oxoglutarate aminotransferase | L-glutamate(1-) + (R)-3-hydroxy-2-oxo-4-(phosphonatoooxy)butanoate <-> 2-oxoglutarate(2-) + 4-(phosphonatooxy)-L-threonine(2-) | cytosol | 2.6.1.52 | LIHHHGLC_01092 | -
PNTK: pantothenate kinase | ATP(4-) + (R)-pantothenate -> (R)-4'-phosphonatopantothenate(3-) + ADP(3-) + hydron | cytosol | 2.7.1.33 | LIHHHGLC_05031 | -
PDXPP: Pyridoxine 5-phosphate phosphatase | H2O + pyridoxine 5'-phosphate(2-) -> phosphate + pyridoxine | cytosol | 3.1.3.74 | LIHHHGLC_00801 | -
PYDXNK: pyridoxine kinase | ATP(4-) + pyridoxine -> ADP(3-) + hydron + pyridoxine 5'-phosphate(2-) | cytosol | 2.7.1.35 | LIHHHGLC_03371 | -
PDX5POi: pyridoxine 5'-phosphate oxidase | dioxygen + pyridoxine 5'-phosphate(2-) -> hydrogen peroxide + pyridoxal 5'-phosphate(2-) | cytosol | 1.4.3.5 | LIHHHGLC_02429 | -
NNAM: nicotinamidase | H2O + nicotinamide -> nicotinate + ammonium | cytosol | 3.5.1.19 | LIHHHGLC_02561 | -
NAMNPP: nicotinic acid mononucleotide pyrophosphorylase | ATP(4-) + H2O + nicotinate + 5-O-phosphonato-alpha-D-ribofuranosyl diphosphate(5-) -> ADP(3-) + nicotinate D-ribonucleotide(2-) + phosphate + diphosphate(3-) | cytosol | 6.3.4.21 | LIHHHGLC_01116 | -
THZPSN: thiazole phosphate synthesis | ATP(4-) + L-cysteine zwitterion + 1-deoxy-D-xylulose 5-phosphate(2-) + L-tyrosine -> p-hydroxybenzyl alcohol + 4-methyl-5-(2-phosphonatooxyethyl)thiazole(2-) + L-alanine + adenosine 5'-monophosphate(2-) + CO2 + H2O + hydron + diphosphate(3-) | cytosol | - | LIHHHGLC_04070 | -
TPRDCOAS: triphosphoribosyl-dephospho-CoA synthase | ATP(4-) + 3'-dephospho-CoA(2-) -> 2'-(5-triphosphoribosyl)-3'-dephospho-CoA(6-) + adenine | cytosol | 2.4.2.52 | LIHHHGLC_00645 | -
TMPK: thiamine-phosphate kinase | ATP(4-) + thiamine(1+) monophosphate(2-) -> ADP(3-) + thiamine(1+) diphosphate(3-) | cytosol | 2.7.4.16 | LIHHHGLC_00461 | -
TDP: thiamin pyrophosphatase | H2O + thiamine(1+) diphosphate(3-) -> hydron + phosphate + thiamine(1+) monophosphate(2-) | cytosol | 3.6.1, 3.6.1.-, 3.6.1.15 | LIHHHGLC_01676 | -
RBFSb: riboflavin synthase | 2 6,7-dimethyl-8-(1-D-ribityl)lumazine -> 5-amino-6-(D-ribitylamino)uracil + riboflavin | cytosol | 2.5.1.9 | LIHHHGLC_02454 | -
HMPK1: hydroxymethylpyrimidine kinase (ATP) | 4-amino-5-hydroxymethyl-2-methylpyrimidine + ATP(4-) -> 4-amino-2-methyl-5-phosphonatooxymethylpyrimidine(2-) + ADP(3-) + hydron | cytosol | 2.7.1.49 | LIHHHGLC_02978 or LIHHHGLC_03371 | -
PMPK: phosphomethylpyrimidine kinase | 4-amino-2-methyl-5-phosphonatooxymethylpyrimidine(2-) + ATP(4-) -> 4-amino-2-methyl-5-diphosphonatooxymethylpyrimidine(3-) + ADP(3-) | cytosol | 2.7.4.7 | LIHHHGLC_02978 | -
2MAHMP: 2-Methyl-4-amino-5-hydroxymethylpyrimidine diphosphatase | 4-amino-2-methyl-5-diphosphonatooxymethylpyrimidine(3-) + H2O -> 4-amino-2-methyl-5-phosphonatooxymethylpyrimidine(2-) + hydron + phosphate | cytosol | - | LIHHHGLC_00491 or LIHHHGLC_01676 | -
ICHORS: isochorismate synthase | chorismate(2-) <-> isochorismate(2-) | cytosol | 5.4.4.2 | LIHHHGLC_03227 | -
ICHORT: isochorismatase | H2O + isochorismate(2-) -> 2,3-dihydroxy-2,3-dihydrobenzoate + pyruvate | cytosol | 3.3.2.1 | LIHHHGLC_00626 | -
G1SAT: glutamate-1-semialdehyde aminotransferase | (S)-4-amino-5-oxopentanoic acid <-> 5-aminolevulinic acid | cytosol | 5.4.3.8 | LIHHHGLC_00152 | -
PPBNGS: porphobilinogen synthase | 2 5-aminolevulinic acid -> 2 H2O + hydron + porphobilinogen(1-) | cytosol | 4.2.1.24 | LIHHHGLC_00414 | -
HMBS: hydroxymethylbilane synthase | H2O + 4 porphobilinogen(1-) -> preuroporphyrinogen(8-) + 4 ammonium | cytosol | 2.5.1.61, 4.3.1.8 | LIHHHGLC_04846 | -
UPP3S: uroporphyrinogen-III synthase | preuroporphyrinogen(8-) -> H2O + uroporphyrinogen III(8-) | cytosol | 4.2.1.75 | LIHHHGLC_04845 | -
UPP3MT: uroporphyrinogen methyltransferase | 2 (S)-S-adenosyl-L-methionine + uroporphyrinogen III(8-) -> 2 S-adenosyl-L-homocysteine zwitterion + precorrin-2(7-) + hydron | cytosol | 2.1.1.107 | LIHHHGLC_04319 | -
ADCS: 4-amino-4-deoxychorismate synthase | chorismate(2-) + L-glutamine -> 4-amino-4-deoxychorismate(1-) + L-glutamate(1-) | cytosol | 2.6.1.85 | LIHHHGLC_02607 and LIHHHGLC_04311 | -
ADCL: 4-aminobenzoate synthase | 4-amino-4-deoxychorismate(1-) -> 4-aminobenzoate + hydron + pyruvate | cytosol | 4.1.3.38 | LIHHHGLC_01551 or LIHHHGLC_05103 | -
DHPS2_1: dihydropteroate synthase | 4-aminobenzoate + (2-amino-4-hydroxy-7,8-dihydropteridin-6-yl)methyl diphosphate(3-) -> 7,8-dihydropteroate + diphosphate(3-) | cytosol | 2.5.1.15 | LIHHHGLC_04147 | -
DHFS: dihydrofolate synthase | ATP(4-) + 7,8-dihydropteroate + L-glutamate(1-) -> ADP(3-) + dihydrofolate(2-) + hydron + phosphate | cytosol | 6.3.2.12, 6.3.2.17 | LIHHHGLC_03273 | -
4ABZGLUH: p-aminobenzoyl-glutamate hydrolase | N-(4-aminobenzoyl)-L-glutamate + H2O <-> 4-aminobenzoate + L-glutamate(1-) | cytosol | - | LIHHHGLC_02197 and LIHHHGLC_02196 | -
GLUCYS: gamma-glutamylcysteine synthetase | ATP(4-) + L-cysteine zwitterion + L-glutamate(1-) -> ADP(3-) + L-gamma-glutamyl-L-cysteinate(1-) + hydron + phosphate | cytosol | 6.3.2.2 | LIHHHGLC_03634 | -
GTHS: glutathione synthetase | ATP(4-) + L-gamma-glutamyl-L-cysteinate(1-) + glycine -> ADP(3-) + glutathionate(1-) + hydron + phosphate | cytosol | 6.3.2.3 | LIHHHGLC_03920 | -
NMNDA: nicotinamide-nucleotide amidase | H2O + NMN(-) -> ammonium + nicotinate D-ribonucleotide(2-) | cytosol | 3.5.1.42 | LIHHHGLC_03646 | -
NADS1: NAD synthase (nh3) | ATP(4-) + deamido-NAD(2-) + ammonium -> adenosine 5'-monophosphate(2-) + hydron + NAD(1-) + diphosphate(3-) | cytosol | 6.3.1.5, 6.3.5.1 | LIHHHGLC_02532 | -
DXYLK: 1-Deoxy-D-xylulose kinase | ATP(4-) + 1-deoxy-D-xylulose -> ADP(3-) + 1-deoxy-D-xylulose 5-phosphate(2-) + hydron | cytosol | 2.7.1 | LIHHHGLC_04556 | -
MOHMT: 3-methyl-2-oxobutanoate hydroxymethyltransferase | 3-methyl-2-oxobutanoate + H2O + (6R)-5,10-methylenetetrahydrofolate(2-) -> 2-dehydropantoate + (6S)-5,6,7,8-tetrahydrofolate(2-) | cytosol | 2.1.2.11 | LIHHHGLC_00132 | -
TMK: thiamine kinase | ATP(4-) + thiamine(1+) -> ADP(3-) + hydron + thiamine(1+) monophosphate(2-) | cytosol | 2.7.1.89 | LIHHHGLC_01561 | -
CHRPL: Chorismate pyruvate lyase | chorismate(2-) -> 4-hydroxybenzoate + pyruvate | cytosol | 4.1.3.40 | LIHHHGLC_05103 or LIHHHGLC_01551 | -
ASPO3: L-aspartate oxidase | L-aspartate(1-) + ubiquinone-8 -> hydron + iminoaspartate + ubiquinol-8 | cytosol | - | LIHHHGLC_03525 | -
QULNS_1: quinolinate synthase | glycerone phosphate(2-) + iminoaspartate -> 2 H2O + phosphate + quinolinate(2-) | cytosol | 2.5.1.72 | LIHHHGLC_00785 | -
ASPO5: L-aspartate oxidase | L-aspartate(1-) + fumarate(2-) -> hydron + iminoaspartate + succinate(2-) | cytosol | 1.5.99 | LIHHHGLC_03525 | -
ASPO4: L-aspartate oxidase | L-aspartate(1-) + menaquinone-8 -> hydron + iminoaspartate + menaquinol-8 | cytosol | - | LIHHHGLC_03525 | -
ASPO6: L-aspartate oxidase | L-aspartate(1-) + dioxygen -> hydrogen peroxide + hydron + iminoaspartate | cytosol | 1.4.3.16 | LIHHHGLC_03525 | -
DHBSH: 2,3-dihydroxybenzoylserine hydrolase | N-(2,3-dihydroxybenzoyl)-L-serinate + H2O -> 2,3-dihydroxybenzoate + L-serine | cytosol | - | - | -
NMNN: NMN nucleosidase | H2O + NMN(-) -> hydron + nicotinamide + D-ribofuranose 5-phosphate(2-) | cytosol | 3.2.2.14 | - | -
AMAOTr: adenosylmethionine-8-amino-7-oxononanoate transaminase | (8S)-8-amino-7-oxononanoic acid zwitterion + (S)-S-adenosyl-L-methionine <-> S-adenosyl-4-methylthio-2-oxobutanoate + (7R,8S)-7,8-diammoniononanoate | cytosol | 2.6.1.62 | LIHHHGLC_00855 | -
DBTS: dethiobiotin synthase | ATP(4-) + CO2 + (7R,8S)-7,8-diammoniononanoate -> ADP(3-) + (4R,5S)-dethiobiotin(1-) + 3 hydron + phosphate | cytosol | 6.3.3.3 | LIHHHGLC_00859 | -
GTHRDHpp: glutathione hydralase (periplasmic) | glutathionate(1-) + H2O -> L-cysteinylglycine zwitterion + L-glutamate(1-) | periplasm | 3.4.19, 3.4.19.13 | LIHHHGLC_04393 | -
MALCOAMT: Malonyl-CoA methyltransferase | (S)-S-adenosyl-L-methionine + malonyl-CoA(5-) -> S-adenosyl-L-homocysteine zwitterion + malonyl-CoA methyl ester(4-) | cytosol | - | LIHHHGLC_00858 | -
TYRL: tyrosine lyase | (S)-S-adenosyl-L-methionine + NADPH(4-) + L-tyrosine -> p-cresol + 5'-deoxyadenosine + dehydroglycinate + hydron + L-methionine + NADP(3-) | cytosol | 4.1.99.19 | LIHHHGLC_05047 | -
CXSAMS: carboxy-S-adenosyl-L-methionine synthase | (S)-S-adenosyl-L-methionine + prephenate(2-) -> S-adenosyl-S-carboxymethyl-L-homocysteine dizwitterion + H2O + keto-phenylpyruvate | cytosol | - | LIHHHGLC_02667 | -
4HTHRK: 4-Hydroxy-L-threonine kinase | 4-hydroxy-L-threonine + ATP(4-) -> ADP(3-) + hydron + 4-(phosphonatooxy)-L-threonine(2-) | cytosol | 2.7.1 | LIHHHGLC_00002 | -
GTPCII2: GTP cyclohydrolase II (25drapp) | GTP(4-) + 3 H2O -> 2,5-diamino-6-(1-D-ribosylamino)pyrimidin-4(3H)-one 5'-phosphate(2-) + formate + 2 hydron + diphosphate(3-) | cytosol | 3.5.4.25 | LIHHHGLC_02271 | -
GTPDPK: GTP diphosphokinase | ATP(4-) + GTP(4-) -> adenosine 5'-monophosphate(2-) + guanosine 3'-diphosphate 5'-triphosphate(7-) + hydron | cytosol | 2.7.6.5 | LIHHHGLC_03735 | -
GDPTPDP: guanosine 3'-diphosphate 5'-triphosphate 3'-diphosphatase | guanosine 3'-diphosphate 5'-triphosphate(7-) + H2O -> GTP(4-) + diphosphate(3-) | cytosol | 3.1.7.2 | LIHHHGLC_04636 | -
GTPCI: GTP cyclohydrolase I | GTP(4-) + H2O -> 7,8-dihydroneopterin 3'-triphosphate(4-) + formate + hydron | cytosol | 3.5.4.16 | LIHHHGLC_03117 | -
DNTPPA: Dihydroneopterin triphosphate pyrophosphatase | 7,8-dihydroneopterin 3'-triphosphate(4-) + H2O -> 7,8-dihydroneopterin 3'-phosphate(2-) + hydron + diphosphate(3-) | cytosol | 3.6.1.67 | LIHHHGLC_02662 or LIHHHGLC_00099 | -
DHPTPE: dihydroneopterin triphosphate 2'-epimerase | 7,8-dihydroneopterin 3'-triphosphate(4-) <-> 7,8-dihydromonapterin 3-triphosphate(4-) | cytosol | 5.1.99. | LIHHHGLC_03261 | -
CPH4S: 6-carboxy-5,6,7,8-tetrahydropterin synthase | 7,8-dihydroneopterin 3'-triphosphate(4-) + H2O -> acetaldehyde + 5,6,7,8-tetrahydropterin-6-carboxylate + hydron + triphosphate(4-) | cytosol | 4.1.2.50 | LIHHHGLC_03712 | -
PPGPPDP: guanosine-3',5'-bis(diphosphate) 3'-diphosphatase | H2O + guanosine 3',5'-bis(diphosphate)(6-) -> GDP(3-) + diphosphate(3-) | cytosol | 3.1.7.2 | LIHHHGLC_04636 | -
GDPDPK: GDP diphosphokinase | ATP(4-) + GDP(3-) -> adenosine 5'-monophosphate(2-) + hydron + guanosine 3',5'-bis(diphosphate)(6-) | cytosol | 2.7.6.5 | LIHHHGLC_03735 or LIHHHGLC_04636 | -

Genes: LIHHHGLC_00961, LIHHHGLC_03502, LIHHHGLC_00458, LIHHHGLC_04015, LIHHHGLC_02454, LIHHHGLC_00929, LIHHHGLC_04853, LIHHHGLC_03388, LIHHHGLC_04473, LIHHHGLC_00466, LIHHHGLC_04845, LIHHHGLC_05054, LIHHHGLC_00170, LIHHHGLC_05050, LIHHHGLC_04625, LIHHHGLC_03371, LIHHHGLC_02429, LIHHHGLC_01092, LIHHHGLC_05436, LIHHHGLC_00670, LIHHHGLC_02978, LIHHHGLC_03563, LIHHHGLC_03227, LIHHHGLC_03223, LIHHHGLC_00627, LIHHHGLC_00626, LIHHHGLC_00491, LIHHHGLC_04867, LIHHHGLC_00801, LIHHHGLC_00703, LIHHHGLC_00152, LIHHHGLC_00465, LIHHHGLC_01782, LIHHHGLC_03692, LIHHHGLC_00107, LIHHHGLC_03190, LIHHHGLC_04620, LIHHHGLC_00169, LIHHHGLC_02271, LIHHHGLC_03269, LIHHHGLC_03685, LIHHHGLC_02607, LIHHHGLC_04311, LIHHHGLC_01551, LIHHHGLC_05103, LIHHHGLC_00669, LIHHHGLC_03735, LIHHHGLC_00519, LIHHHGLC_03383, LIHHHGLC_01358, LIHHHGLC_05104, LIHHHGLC_05031, LIHHHGLC_04157, LIHHHGLC_00102, LIHHHGLC_00028, LIHHHGLC_03646, LIHHHGLC_02561, LIHHHGLC_00129, LIHHHGLC_00859, LIHHHGLC_03634, LIHHHGLC_02532, LIHHHGLC_02875, LIHHHGLC_02874, LIHHHGLC_00461, LIHHHGLC_04556, LIHHHGLC_03515, LIHHHGLC_00054, LIHHHGLC_00414, LIHHHGLC_00613, LIHHHGLC_00132, LIHHHGLC_01561, LIHHHGLC_00617, LIHHHGLC_04543, LIHHHGLC_03117, LIHHHGLC_03273, LIHHHGLC_03525, LIHHHGLC_04147, LIHHHGLC_00785, LIHHHGLC_02280, LIHHHGLC_01676, LIHHHGLC_04883, LIHHHGLC_03711, LIHHHGLC_03710, LIHHHGLC_04636, LIHHHGLC_02662, LIHHHGLC_00099, LIHHHGLC_00402, LIHHHGLC_03261, LIHHHGLC_04846, LIHHHGLC_03693, LIHHHGLC_01116, LIHHHGLC_02393, LIHHHGLC_00048, LIHHHGLC_02873, LIHHHGLC_03897, LIHHHGLC_02575, LIHHHGLC_02093, LIHHHGLC_00470, LIHHHGLC_04815, LIHHHGLC_00855, LIHHHGLC_03920, LIHHHGLC_04906, LIHHHGLC_04889, LIHHHGLC_03222, LIHHHGLC_00131, LIHHHGLC_03861, LIHHHGLC_04319, LIHHHGLC_00645, LIHHHGLC_00625, LIHHHGLC_04874, LIHHHGLC_03278, LIHHHGLC_00157, LIHHHGLC_03118, LIHHHGLC_00401, LIHHHGLC_04979, LIHHHGLC_04393, LIHHHGLC_00858, LIHHHGLC_00489, LIHHHGLC_05234, LIHHHGLC_03712, LIHHHGLC_03225, LIHHHGLC_03878, LIHHHGLC_02197, LIHHHGLC_02196, LIHHHGLC_03226, LIHHHGLC_03224, LIHHHGLC_02478, LIHHHGLC_05047, LIHHHGLC_02667, LIHHHGLC_00002, LIHHHGLC_00694, LIHHHGLC_03877, LIHHHGLC_04070